One subsystem of modelKMX_Humantransferin (edkerk/pcSecYeastSpecies), a genome-scale metabolic model of an organism or community that the file does not name: 21470 reactions and 269 genes (part 93 of 97).
The model file names no subsystems; reactions are grouped by the subsystem or pathway that their identifiers have in BiGG, VMH, KEGG or MetaCyc, so a group may be only a fragment of its pathway.

19953. symport: spermidine, H+ [e]=>[c]
   H+ [extracellular] + spermidine [extracellular] -> H+ [cytoplasm] + spermidine [cytoplasm]
   Genes: KLMA_80054

19954. symport: spermidine, H+ [e]=>[c]
   H+ [extracellular] + spermidine [extracellular] -> H+ [cytoplasm] + spermidine [cytoplasm]
   Genes: KLMA_30509

19955. symport: spermidine, H+ [e]=>[c]
   H+ [extracellular] + spermidine [extracellular] -> H+ [cytoplasm] + spermidine [cytoplasm]
   Genes: KLMA_10107

19956. symport: spermidine, H+ [e]=>[c]
   H+ [extracellular] + spermidine [extracellular] -> H+ [cytoplasm] + spermidine [cytoplasm]
   Genes: KLMA_30073

19957. symport: spermidine, H+ [e]=>[c]
   H+ [extracellular] + spermidine [extracellular] -> H+ [cytoplasm] + spermidine [cytoplasm]
   Genes: KLMA_70214

19958. symport: spermidine, H+ [e]=>[c]
   H+ [extracellular] + spermidine [extracellular] -> H+ [cytoplasm] + spermidine [cytoplasm]
   Genes: KLMA_30017

19959. symport: spermidine, H+ [e]=>[c]
   H+ [extracellular] + spermidine [extracellular] -> H+ [cytoplasm] + spermidine [cytoplasm]
   Genes: KLMA_60221

19960. symport: spermidine, H+ [e]=>[c]
   H+ [extracellular] + spermidine [extracellular] -> H+ [cytoplasm] + spermidine [cytoplasm]
   Genes: KLMA_50232

19961. symport: spermidine, H+ [e]=>[c]
   H+ [extracellular] + spermidine [extracellular] -> H+ [cytoplasm] + spermidine [cytoplasm]
   Genes: KLMA_30352

19962. symport: spermidine, H+ [e]=>[c]
   H+ [extracellular] + spermidine [extracellular] -> H+ [cytoplasm] + spermidine [cytoplasm]
   Genes: KLMA_50507

19963. symport: spermidine, H+ [e]=>[c]
   H+ [extracellular] + spermidine [extracellular] -> H+ [cytoplasm] + spermidine [cytoplasm]
   Genes: KLMA_10532

19964. symport: spermidine, H+ [e]=>[c]
   H+ [extracellular] + spermidine [extracellular] -> H+ [cytoplasm] + spermidine [cytoplasm]
   Genes: KLMA_10386

19965. symport: spermidine, H+ [e]=>[c]
   H+ [extracellular] + spermidine [extracellular] -> H+ [cytoplasm] + spermidine [cytoplasm]
   Genes: KLMA_70384

19966. symport: spermidine, H+ [e]=>[c]
   H+ [extracellular] + spermidine [extracellular] -> H+ [cytoplasm] + spermidine [cytoplasm]
   Genes: KLMA_80006

19967. symport: spermidine, H+ [e]=>[c]
   H+ [extracellular] + spermidine [extracellular] -> H+ [cytoplasm] + spermidine [cytoplasm]
   Genes: KLMA_80007

19968. symport: spermidine, H+ [e]=>[c]
   H+ [extracellular] + spermidine [extracellular] -> H+ [cytoplasm] + spermidine [cytoplasm]
   Genes: KLMA_10102

19969. symport: spermidine, H+ [e]=>[c]
   H+ [extracellular] + spermidine [extracellular] -> H+ [cytoplasm] + spermidine [cytoplasm]
   Genes: KLMA_70424

19970. symport: spermidine, H+ [e]=>[c]
   H+ [extracellular] + spermidine [extracellular] -> H+ [cytoplasm] + spermidine [cytoplasm]
   Genes: KLMA_80233

19971. symport: spermidine, H+ [e]=>[c]
   H+ [extracellular] + spermidine [extracellular] -> H+ [cytoplasm] + spermidine [cytoplasm]
   Genes: KLMA_70152

19972. symport: spermidine, H+ [e]=>[c]
   H+ [extracellular] + spermidine [extracellular] -> H+ [cytoplasm] + spermidine [cytoplasm]
   Genes: KLMA_80122

19973. symport: spermidine, H+ [e]=>[c]
   H+ [extracellular] + spermidine [extracellular] -> H+ [cytoplasm] + spermidine [cytoplasm]
   Genes: KLMA_40123

19974. symport: spermidine, H+ [e]=>[c]
   H+ [extracellular] + spermidine [extracellular] -> H+ [cytoplasm] + spermidine [cytoplasm]
   Genes: KLMA_10005

19975. antiport: H+, spermidine [e]<=>[c]
   H+ [cytoplasm] + spermidine [extracellular] -> spermidine [cytoplasm] + H+ [extracellular]
   Genes: KLMA_10789

19976. antiport: H+, spermidine [e]<=>[c]
   H+ [cytoplasm] + spermidine [extracellular] -> spermidine [cytoplasm] + H+ [extracellular]
   Genes: KLMA_50233

19977. antiport: H+, spermidine [e]<=>[c]
   H+ [cytoplasm] + spermidine [extracellular] -> spermidine [cytoplasm] + H+ [extracellular]
   Genes: KLMA_40096

19978. antiport: H+, spermidine [e]<=>[c]
   H+ [cytoplasm] + spermidine [extracellular] -> spermidine [cytoplasm] + H+ [extracellular]
   Genes: KLMA_20544

19979. antiport: H+, spermidine [e]<=>[c]
   H+ [cytoplasm] + spermidine [extracellular] -> spermidine [cytoplasm] + H+ [extracellular]
   Genes: KLMA_10386

19980. symport: spermine, H+ [e]=>[c]
   H+ [extracellular] + spermine [extracellular] -> H+ [cytoplasm] + spermine [cytoplasm]
   Genes: KLMA_50040

19981. antiport: spermine, H+ [e]<=>[c]
   spermine [cytoplasm] + H+ [extracellular] -> H+ [cytoplasm] + spermine [extracellular]
   Genes: KLMA_10789

19982. symport: spermine, H+ [e]=>[c]
   H+ [extracellular] + spermine [extracellular] -> H+ [cytoplasm] + spermine [cytoplasm]
   Genes: KLMA_20833

19983. antiport: spermine, H+ [e]<=>[c]
   spermine [cytoplasm] + H+ [extracellular] -> H+ [cytoplasm] + spermine [extracellular]
   Genes: KLMA_50233

19984. symport: spermine, H+ [e]=>[c]
   H+ [extracellular] + spermine [extracellular] -> H+ [cytoplasm] + spermine [cytoplasm]
   Genes: KLMA_50637

19985. antiport: spermine, H+ [e]<=>[c]
   spermine [cytoplasm] + H+ [extracellular] -> H+ [cytoplasm] + spermine [extracellular]
   Genes: KLMA_40096

19986. symport: spermine, H+ [e]=>[c]
   H+ [extracellular] + spermine [extracellular] -> H+ [cytoplasm] + spermine [cytoplasm]
   Genes: KLMA_10106

19987. antiport: spermine, H+ [e]<=>[c]
   spermine [cytoplasm] + H+ [extracellular] -> H+ [cytoplasm] + spermine [extracellular]
   Genes: KLMA_20544

19988. symport: spermine, H+ [e]=>[c]
   H+ [extracellular] + spermine [extracellular] -> H+ [cytoplasm] + spermine [cytoplasm]
   Genes: KLMA_60074

19989. antiport: spermine, H+ [e]<=>[c]
   spermine [cytoplasm] + H+ [extracellular] -> H+ [cytoplasm] + spermine [extracellular]
   Genes: KLMA_10386

19990. symport: spermine, H+ [e]=>[c]
   H+ [extracellular] + spermine [extracellular] -> H+ [cytoplasm] + spermine [cytoplasm]
   Genes: KLMA_10394

19991. symport: spermine, H+ [e]=>[c]
   H+ [extracellular] + spermine [extracellular] -> H+ [cytoplasm] + spermine [cytoplasm]
   Genes: KLMA_10071

19992. symport: spermine, H+ [e]=>[c]
   H+ [extracellular] + spermine [extracellular] -> H+ [cytoplasm] + spermine [cytoplasm]
   Genes: KLMA_80054

19993. symport: spermine, H+ [e]=>[c]
   H+ [extracellular] + spermine [extracellular] -> H+ [cytoplasm] + spermine [cytoplasm]
   Genes: KLMA_30509

19994. symport: spermine, H+ [e]=>[c]
   H+ [extracellular] + spermine [extracellular] -> H+ [cytoplasm] + spermine [cytoplasm]
   Genes: KLMA_10107

19995. symport: spermine, H+ [e]=>[c]
   H+ [extracellular] + spermine [extracellular] -> H+ [cytoplasm] + spermine [cytoplasm]
   Genes: KLMA_30073

19996. symport: spermine, H+ [e]=>[c]
   H+ [extracellular] + spermine [extracellular] -> H+ [cytoplasm] + spermine [cytoplasm]
   Genes: KLMA_70214

19997. symport: spermine, H+ [e]=>[c]
   H+ [extracellular] + spermine [extracellular] -> H+ [cytoplasm] + spermine [cytoplasm]
   Genes: KLMA_30017

19998. symport: spermine, H+ [e]=>[c]
   H+ [extracellular] + spermine [extracellular] -> H+ [cytoplasm] + spermine [cytoplasm]
   Genes: KLMA_60221

19999. symport: spermine, H+ [e]=>[c]
   H+ [extracellular] + spermine [extracellular] -> H+ [cytoplasm] + spermine [cytoplasm]
   Genes: KLMA_50232

20000. symport: spermine, H+ [e]=>[c]
   H+ [extracellular] + spermine [extracellular] -> H+ [cytoplasm] + spermine [cytoplasm]
   Genes: KLMA_30352

20001. symport: spermine, H+ [e]=>[c]
   H+ [extracellular] + spermine [extracellular] -> H+ [cytoplasm] + spermine [cytoplasm]
   Genes: KLMA_50507

20002. symport: spermine, H+ [e]=>[c]
   H+ [extracellular] + spermine [extracellular] -> H+ [cytoplasm] + spermine [cytoplasm]
   Genes: KLMA_10532

20003. symport: spermine, H+ [e]=>[c]
   H+ [extracellular] + spermine [extracellular] -> H+ [cytoplasm] + spermine [cytoplasm]
   Genes: KLMA_10386

20004. symport: spermine, H+ [e]=>[c]
   H+ [extracellular] + spermine [extracellular] -> H+ [cytoplasm] + spermine [cytoplasm]
   Genes: KLMA_70384

20005. symport: spermine, H+ [e]=>[c]
   H+ [extracellular] + spermine [extracellular] -> H+ [cytoplasm] + spermine [cytoplasm]
   Genes: KLMA_80006

20006. symport: spermine, H+ [e]=>[c]
   H+ [extracellular] + spermine [extracellular] -> H+ [cytoplasm] + spermine [cytoplasm]
   Genes: KLMA_80007

20007. symport: spermine, H+ [e]=>[c]
   H+ [extracellular] + spermine [extracellular] -> H+ [cytoplasm] + spermine [cytoplasm]
   Genes: KLMA_10102

20008. symport: spermine, H+ [e]=>[c]
   H+ [extracellular] + spermine [extracellular] -> H+ [cytoplasm] + spermine [cytoplasm]
   Genes: KLMA_70424

20009. symport: spermine, H+ [e]=>[c]
   H+ [extracellular] + spermine [extracellular] -> H+ [cytoplasm] + spermine [cytoplasm]
   Genes: KLMA_80233

20010. symport: spermine, H+ [e]=>[c]
   H+ [extracellular] + spermine [extracellular] -> H+ [cytoplasm] + spermine [cytoplasm]
   Genes: KLMA_70152

20011. symport: spermine, H+ [e]=>[c]
   H+ [extracellular] + spermine [extracellular] -> H+ [cytoplasm] + spermine [cytoplasm]
   Genes: KLMA_80122

20012. symport: spermine, H+ [e]=>[c]
   H+ [extracellular] + spermine [extracellular] -> H+ [cytoplasm] + spermine [cytoplasm]
   Genes: KLMA_40123

20013. symport: spermine, H+ [e]=>[c]
   H+ [extracellular] + spermine [extracellular] -> H+ [cytoplasm] + spermine [cytoplasm]
   Genes: KLMA_10005

20014. antiport: spermine, H+ [e]<=>[c]
   H+ [cytoplasm] + spermine [extracellular] -> spermine [cytoplasm] + H+ [extracellular]
   Genes: KLMA_10789

20015. antiport: spermine, H+ [e]<=>[c]
   H+ [cytoplasm] + spermine [extracellular] -> spermine [cytoplasm] + H+ [extracellular]
   Genes: KLMA_50233

20016. antiport: spermine, H+ [e]<=>[c]
   H+ [cytoplasm] + spermine [extracellular] -> spermine [cytoplasm] + H+ [extracellular]
   Genes: KLMA_40096

20017. antiport: spermine, H+ [e]<=>[c]
   H+ [cytoplasm] + spermine [extracellular] -> spermine [cytoplasm] + H+ [extracellular]
   Genes: KLMA_20544

20018. antiport: spermine, H+ [e]<=>[c]
   H+ [cytoplasm] + spermine [extracellular] -> spermine [cytoplasm] + H+ [extracellular]
   Genes: KLMA_10386

20019. symport: uridine, H+ [e]=>[c]
   H+ [extracellular] + uridine [extracellular] -> H+ [cytoplasm] + uridine [cytoplasm]
   Genes: KLMA_70083

20020. diffusion: uridine [e]<=>[c]
   uridine [cytoplasm] -> uridine [extracellular]
   Genes: KLMA_30234

20021. symport: uridine, H+ [e]=>[c]
   H+ [extracellular] + uridine [extracellular] -> H+ [cytoplasm] + uridine [cytoplasm]
   Genes: KLMA_10654

20022. symport: uridine, H+ [e]=>[c]
   H+ [extracellular] + uridine [extracellular] -> H+ [cytoplasm] + uridine [cytoplasm]
   Genes: KLMA_20221

20023. symport: uridine, H+ [e]=>[c]
   H+ [extracellular] + uridine [extracellular] -> H+ [cytoplasm] + uridine [cytoplasm]
   Genes: KLMA_50049

20024. symport: uridine, H+ [e]=>[c]
   H+ [extracellular] + uridine [extracellular] -> H+ [cytoplasm] + uridine [cytoplasm]
   Genes: KLMA_80015

20025. diffusion: uridine [e]<=>[c]
   uridine [extracellular] -> uridine [cytoplasm]
   Genes: KLMA_30234

20026. antiport: (R)-carnitine vs H+ [c]<=>[m]
   H+ [mitochondrion] + (R)-carnitine [cytoplasm] -> H+ [cytoplasm] + (R)-carnitine [mitochondrion]
   Genes: KLMA_80068

20027. antiport: (R)-carnitine vs H+ [c]<=>[m]
   H+ [cytoplasm] + (R)-carnitine [mitochondrion] -> H+ [mitochondrion] + (R)-carnitine [cytoplasm]
   Genes: KLMA_80068

20028. antiport: (R)-carnitine vs H+ [c]<=>[m]
   H+ [mitochondrion] + (R)-carnitine [cytoplasm] -> H+ [cytoplasm] + (R)-carnitine [mitochondrion]
   Genes: KLMA_70354

20029. antiport: (R)-carnitine vs H+ [c]<=>[m]
   H+ [cytoplasm] + (R)-carnitine [mitochondrion] -> H+ [mitochondrion] + (R)-carnitine [cytoplasm]
   Genes: KLMA_70354

20030. antiport: (R)-carnitine vs H+ [c]<=>[m]
   H+ [mitochondrion] + (R)-carnitine [cytoplasm] -> H+ [cytoplasm] + (R)-carnitine [mitochondrion]
   Genes: KLMA_60531

20031. antiport: (R)-carnitine vs H+ [c]<=>[m]
   H+ [cytoplasm] + (R)-carnitine [mitochondrion] -> H+ [mitochondrion] + (R)-carnitine [cytoplasm]
   Genes: KLMA_60531

20032. antiport: (R)-carnitine vs H+ [c]<=>[m]
   H+ [mitochondrion] + (R)-carnitine [cytoplasm] -> H+ [cytoplasm] + (R)-carnitine [mitochondrion]
   Genes: KLMA_80106

20033. antiport: (R)-carnitine vs H+ [c]<=>[m]
   H+ [cytoplasm] + (R)-carnitine [mitochondrion] -> H+ [mitochondrion] + (R)-carnitine [cytoplasm]
   Genes: KLMA_80106

20034. antiport: (R)-carnitine vs H+ [c]<=>[m]
   H+ [mitochondrion] + (R)-carnitine [cytoplasm] -> H+ [cytoplasm] + (R)-carnitine [mitochondrion]
   Genes: KLMA_60041

20035. antiport: (R)-carnitine vs H+ [c]<=>[m]
   H+ [cytoplasm] + (R)-carnitine [mitochondrion] -> H+ [mitochondrion] + (R)-carnitine [cytoplasm]
   Genes: KLMA_60041

20036. antiport: (R)-carnitine vs H+ [c]<=>[m]
   H+ [mitochondrion] + (R)-carnitine [cytoplasm] -> H+ [cytoplasm] + (R)-carnitine [mitochondrion]
   Genes: KLMA_30093

20037. antiport: (R)-carnitine vs H+ [c]<=>[m]
   H+ [cytoplasm] + (R)-carnitine [mitochondrion] -> H+ [mitochondrion] + (R)-carnitine [cytoplasm]
   Genes: KLMA_30093

20038. antiport: (R)-carnitine vs H+ [c]<=>[m]
   H+ [mitochondrion] + (R)-carnitine [cytoplasm] -> H+ [cytoplasm] + (R)-carnitine [mitochondrion]
   Genes: KLMA_20795

20039. antiport: (R)-carnitine vs H+ [c]<=>[m]
   H+ [cytoplasm] + (R)-carnitine [mitochondrion] -> H+ [mitochondrion] + (R)-carnitine [cytoplasm]
   Genes: KLMA_20795

20040. antiport: (R)-carnitine vs H+ [c]<=>[m]
   H+ [mitochondrion] + (R)-carnitine [cytoplasm] -> H+ [cytoplasm] + (R)-carnitine [mitochondrion]
   Genes: KLMA_20485

20041. antiport: (R)-carnitine vs H+ [c]<=>[m]
   H+ [cytoplasm] + (R)-carnitine [mitochondrion] -> H+ [mitochondrion] + (R)-carnitine [cytoplasm]
   Genes: KLMA_20485

20042. antiport: (R)-carnitine vs H+ [c]<=>[m]
   H+ [mitochondrion] + (R)-carnitine [cytoplasm] -> H+ [cytoplasm] + (R)-carnitine [mitochondrion]
   Genes: KLMA_50433

20043. antiport: (R)-carnitine vs H+ [c]<=>[m]
   H+ [cytoplasm] + (R)-carnitine [mitochondrion] -> H+ [mitochondrion] + (R)-carnitine [cytoplasm]
   Genes: KLMA_50433

20044. antiport: (R)-carnitine vs H+ [c]<=>[m]
   H+ [mitochondrion] + (R)-carnitine [cytoplasm] -> H+ [cytoplasm] + (R)-carnitine [mitochondrion]
   Genes: KLMA_50396

20045. antiport: (R)-carnitine vs H+ [c]<=>[m]
   H+ [cytoplasm] + (R)-carnitine [mitochondrion] -> H+ [mitochondrion] + (R)-carnitine [cytoplasm]
   Genes: KLMA_50396

20046. diffusion: (R)-carnitine [e]<=>[c]
   (R)-carnitine [cytoplasm] -> (R)-carnitine [extracellular]
   Genes: KLMA_20691

20047. diffusion: (R)-carnitine [e]<=>[c]
   (R)-carnitine [extracellular] -> (R)-carnitine [cytoplasm]
   Genes: KLMA_20691

20048. diffusion: (R)-carnitine [e]<=>[c]
   (R)-carnitine [cytoplasm] -> (R)-carnitine [extracellular]
   Genes: KLMA_60040

20049. diffusion: (R)-carnitine [e]<=>[c]
   (R)-carnitine [extracellular] -> (R)-carnitine [cytoplasm]
   Genes: KLMA_60040

20050. diffusion: (R)-carnitine [e]<=>[c]
   (R)-carnitine [cytoplasm] -> (R)-carnitine [extracellular]
   Genes: KLMA_20459

20051. diffusion: (R)-carnitine [e]<=>[c]
   (R)-carnitine [extracellular] -> (R)-carnitine [cytoplasm]
   Genes: KLMA_20459

20052. diffusion: (R)-carnitine [e]<=>[c]
   (R)-carnitine [cytoplasm] -> (R)-carnitine [extracellular]
   Genes: KLMA_80367

20053. diffusion: (R)-carnitine [e]<=>[c]
   (R)-carnitine [extracellular] -> (R)-carnitine [cytoplasm]
   Genes: KLMA_80367

20054. diffusion: (R)-carnitine [e]<=>[c]
   (R)-carnitine [cytoplasm] -> (R)-carnitine [extracellular]
   Genes: KLMA_50592

20055. diffusion: (R)-carnitine [e]<=>[c]
   (R)-carnitine [extracellular] -> (R)-carnitine [cytoplasm]
   Genes: KLMA_50592

20056. diffusion: (R)-carnitine [e]<=>[c]
   (R)-carnitine [cytoplasm] -> (R)-carnitine [extracellular]
   Genes: KLMA_10712

20057. diffusion: (R)-carnitine [e]<=>[c]
   (R)-carnitine [extracellular] -> (R)-carnitine [cytoplasm]
   Genes: KLMA_10712

20058. diffusion: (R)-carnitine [e]<=>[c]
   (R)-carnitine [cytoplasm] -> (R)-carnitine [extracellular]
   Genes: KLMA_50274

20059. diffusion: (R)-carnitine [e]<=>[c]
   (R)-carnitine [extracellular] -> (R)-carnitine [cytoplasm]
   Genes: KLMA_50274

20060. antiport: 2-oxoadipic acid vs H+ [c]<=>[m]
   H+ [mitochondrion] + 2-oxoadipic acid [cytoplasm] -> H+ [cytoplasm] + 2-oxoadipic acid [mitochondrion]
   Genes: KLMA_70354

20061. antiport: 2-oxoadipic acid vs H+ [c]<=>[m]
   H+ [cytoplasm] + 2-oxoadipic acid [mitochondrion] -> H+ [mitochondrion] + 2-oxoadipic acid [cytoplasm]
   Genes: KLMA_70354

20062. antiport: 2-oxoadipic acid vs H+ [c]<=>[m]
   H+ [mitochondrion] + 2-oxoadipic acid [cytoplasm] -> H+ [cytoplasm] + 2-oxoadipic acid [mitochondrion]
   Genes: KLMA_60531

20063. antiport: 2-oxoadipic acid vs H+ [c]<=>[m]
   H+ [cytoplasm] + 2-oxoadipic acid [mitochondrion] -> H+ [mitochondrion] + 2-oxoadipic acid [cytoplasm]
   Genes: KLMA_60531

20064. antiport: 2-oxoadipic acid vs H+ [c]<=>[m]
   H+ [mitochondrion] + 2-oxoadipic acid [cytoplasm] -> H+ [cytoplasm] + 2-oxoadipic acid [mitochondrion]
   Genes: KLMA_60041

20065. antiport: 2-oxoadipic acid vs H+ [c]<=>[m]
   H+ [cytoplasm] + 2-oxoadipic acid [mitochondrion] -> H+ [mitochondrion] + 2-oxoadipic acid [cytoplasm]
   Genes: KLMA_60041

20066. antiport: 2-oxoadipic acid vs H+ [c]<=>[m]
   H+ [mitochondrion] + 2-oxoadipic acid [cytoplasm] -> H+ [cytoplasm] + 2-oxoadipic acid [mitochondrion]
   Genes: KLMA_30093

20067. antiport: 2-oxoadipic acid vs H+ [c]<=>[m]
   H+ [cytoplasm] + 2-oxoadipic acid [mitochondrion] -> H+ [mitochondrion] + 2-oxoadipic acid [cytoplasm]
   Genes: KLMA_30093

20068. antiport: 2-oxoadipic acid vs H+ [c]<=>[m]
   H+ [mitochondrion] + 2-oxoadipic acid [cytoplasm] -> H+ [cytoplasm] + 2-oxoadipic acid [mitochondrion]
   Genes: KLMA_20795

20069. antiport: 2-oxoadipic acid vs H+ [c]<=>[m]
   H+ [cytoplasm] + 2-oxoadipic acid [mitochondrion] -> H+ [mitochondrion] + 2-oxoadipic acid [cytoplasm]
   Genes: KLMA_20795

20070. antiport: 2-oxoadipic acid vs H+ [c]<=>[m]
   H+ [mitochondrion] + 2-oxoadipic acid [cytoplasm] -> H+ [cytoplasm] + 2-oxoadipic acid [mitochondrion]
   Genes: KLMA_20485

20071. antiport: 2-oxoadipic acid vs H+ [c]<=>[m]
   H+ [cytoplasm] + 2-oxoadipic acid [mitochondrion] -> H+ [mitochondrion] + 2-oxoadipic acid [cytoplasm]
   Genes: KLMA_20485

20072. antiport: 2-oxoadipic acid vs H+ [c]<=>[m]
   H+ [mitochondrion] + 2-oxoadipic acid [cytoplasm] -> H+ [cytoplasm] + 2-oxoadipic acid [mitochondrion]
   Genes: KLMA_50433

20073. antiport: 2-oxoadipic acid vs H+ [c]<=>[m]
   H+ [cytoplasm] + 2-oxoadipic acid [mitochondrion] -> H+ [mitochondrion] + 2-oxoadipic acid [cytoplasm]
   Genes: KLMA_50433

20074. antiport: 2-oxoadipic acid vs H+ [c]<=>[m]
   H+ [mitochondrion] + 2-oxoadipic acid [cytoplasm] -> H+ [cytoplasm] + 2-oxoadipic acid [mitochondrion]
   Genes: KLMA_80068

20075. antiport: 2-oxoadipic acid vs H+ [c]<=>[m]
   H+ [cytoplasm] + 2-oxoadipic acid [mitochondrion] -> H+ [mitochondrion] + 2-oxoadipic acid [cytoplasm]
   Genes: KLMA_80068

20076. antiport: acetate vs H+ [c]<=>[e]
   acetate [cytoplasm] + H+ [extracellular] -> H+ [cytoplasm] + acetate [extracellular]
   Genes: KLMA_10519

20077. antiport: acetate vs H+ [c]<=>[e]
   H+ [cytoplasm] + acetate [extracellular] -> acetate [cytoplasm] + H+ [extracellular]
   Genes: KLMA_10519

20078. antiport: acetate vs H+ [c]<=>[e]
   acetate [cytoplasm] + H+ [extracellular] -> H+ [cytoplasm] + acetate [extracellular]
   Genes: KLMA_10008

20079. antiport: acetate vs H+ [c]<=>[e]
   H+ [cytoplasm] + acetate [extracellular] -> acetate [cytoplasm] + H+ [extracellular]
   Genes: KLMA_10008

20080. antiport: acetate vs H+ [c]<=>[e]
   acetate [cytoplasm] + H+ [extracellular] -> H+ [cytoplasm] + acetate [extracellular]
   Genes: KLMA_10010

20081. antiport: acetate vs H+ [c]<=>[e]
   H+ [cytoplasm] + acetate [extracellular] -> acetate [cytoplasm] + H+ [extracellular]
   Genes: KLMA_10010

20082. antiport: acetate vs H+ [c]<=>[e]
   acetate [cytoplasm] + H+ [extracellular] -> H+ [cytoplasm] + acetate [extracellular]
   Genes: KLMA_40087

20083. antiport: acetate vs H+ [c]<=>[e]
   H+ [cytoplasm] + acetate [extracellular] -> acetate [cytoplasm] + H+ [extracellular]
   Genes: KLMA_40087

20084. antiport: acetate vs H+ [c]<=>[e]
   acetate [cytoplasm] + H+ [extracellular] -> H+ [cytoplasm] + acetate [extracellular]
   Genes: KLMA_40627

20085. antiport: acetate vs H+ [c]<=>[e]
   H+ [cytoplasm] + acetate [extracellular] -> acetate [cytoplasm] + H+ [extracellular]
   Genes: KLMA_40627

20086. antiport: acetate vs H+ [c]<=>[e]
   acetate [cytoplasm] + H+ [extracellular] -> H+ [cytoplasm] + acetate [extracellular]
   Genes: KLMA_30276

20087. antiport: acetate vs H+ [c]<=>[e]
   H+ [cytoplasm] + acetate [extracellular] -> acetate [cytoplasm] + H+ [extracellular]
   Genes: KLMA_30276

20088. antiport: acetate vs H+ [c]<=>[e]
   acetate [cytoplasm] + H+ [extracellular] -> H+ [cytoplasm] + acetate [extracellular]
   Genes: KLMA_20151

20089. antiport: acetate vs H+ [c]<=>[e]
   H+ [cytoplasm] + acetate [extracellular] -> acetate [cytoplasm] + H+ [extracellular]
   Genes: KLMA_20151

20090. antiport: acetate vs H+ [c]<=>[e]
   acetate [cytoplasm] + H+ [extracellular] -> H+ [cytoplasm] + acetate [extracellular]
   Genes: KLMA_40084

20091. antiport: acetate vs H+ [c]<=>[e]
   H+ [cytoplasm] + acetate [extracellular] -> acetate [cytoplasm] + H+ [extracellular]
   Genes: KLMA_40084

20092. antiport: acetate vs H+ [c]<=>[e]
   acetate [cytoplasm] + H+ [extracellular] -> H+ [cytoplasm] + acetate [extracellular]
   Genes: KLMA_50139

20093. antiport: acetate vs H+ [c]<=>[e]
   H+ [cytoplasm] + acetate [extracellular] -> acetate [cytoplasm] + H+ [extracellular]
   Genes: KLMA_50139

20094. diffusion: acetate [c]<=>[m]
   acetate [cytoplasm] -> acetate [mitochondrion]
   Genes: KLMA_60040

20095. diffusion: acetate [c]<=>[m]
   acetate [mitochondrion] -> acetate [cytoplasm]
   Genes: KLMA_60040

20096. diffusion: acetate [e]<=>[c]
   acetate [cytoplasm] -> acetate [extracellular]
   Genes: KLMA_80367

20097. diffusion: acetate [e]<=>[c]
   acetate [extracellular] -> acetate [cytoplasm]
   Genes: KLMA_80367

20098. diffusion: acetate [e]<=>[c]
   acetate [cytoplasm] -> acetate [extracellular]
   Genes: KLMA_50592

20099. diffusion: acetate [e]<=>[c]
   acetate [extracellular] -> acetate [cytoplasm]
   Genes: KLMA_50592

20100. diffusion: acetate [e]<=>[c]
   acetate [cytoplasm] -> acetate [extracellular]
   Genes: KLMA_10712

20101. diffusion: acetate [e]<=>[c]
   acetate [extracellular] -> acetate [cytoplasm]
   Genes: KLMA_10712

20102. diffusion: acetate [e]<=>[c]
   acetate [cytoplasm] -> acetate [extracellular]
   Genes: KLMA_50274

20103. diffusion: acetate [e]<=>[c]
   acetate [extracellular] -> acetate [cytoplasm]
   Genes: KLMA_50274

20104. diffusion: acetate [e]<=>[c]
   acetate [cytoplasm] -> acetate [extracellular]
   Genes: KLMA_20009

20105. diffusion: acetate [e]<=>[c]
   acetate [extracellular] -> acetate [cytoplasm]
   Genes: KLMA_20009

20106. diffusion: acetate [e]<=>[c]
   acetate [cytoplasm] -> acetate [extracellular]
   Genes: KLMA_20099

20107. diffusion: acetate [e]<=>[c]
   acetate [extracellular] -> acetate [cytoplasm]
   Genes: KLMA_20099

20108. diffusion: acetate [e]<=>[c]
   acetate [cytoplasm] -> acetate [extracellular]
   Genes: KLMA_70455

20109. diffusion: acetate [e]<=>[c]
   acetate [extracellular] -> acetate [cytoplasm]
   Genes: KLMA_70455

20110. diffusion: acetate [e]<=>[c]
   acetate [cytoplasm] -> acetate [extracellular]
   Genes: KLMA_20586

20111. diffusion: acetate [e]<=>[c]
   acetate [extracellular] -> acetate [cytoplasm]
   Genes: KLMA_20586

20112. diffusion: acetate [e]<=>[c]
   acetate [cytoplasm] -> acetate [extracellular]
   Genes: KLMA_20587

20113. diffusion: acetate [e]<=>[c]
   acetate [extracellular] -> acetate [cytoplasm]
   Genes: KLMA_20587

20114. diffusion: acetate [e]<=>[c]
   acetate [cytoplasm] -> acetate [extracellular]
   Genes: KLMA_20691

20115. diffusion: acetate [e]<=>[c]
   acetate [extracellular] -> acetate [cytoplasm]
   Genes: KLMA_20691

20116. diffusion: acetate [e]<=>[c]
   acetate [cytoplasm] -> acetate [extracellular]
   Genes: KLMA_60040

20117. diffusion: acetate [e]<=>[c]
   acetate [extracellular] -> acetate [cytoplasm]
   Genes: KLMA_60040

20118. diffusion: acetate [e]<=>[c]
   acetate [cytoplasm] -> acetate [extracellular]
   Genes: KLMA_20423

20119. diffusion: acetate [e]<=>[c]
   acetate [extracellular] -> acetate [cytoplasm]
   Genes: KLMA_20423

20120. diffusion: acetate [e]<=>[c]
   acetate [cytoplasm] -> acetate [extracellular]
   Genes: KLMA_20459

20121. diffusion: acetate [e]<=>[c]
   acetate [extracellular] -> acetate [cytoplasm]
   Genes: KLMA_20459

20122. diffusion: acetate [m]=>[c]
   acetate [mitochondrion] -> acetate [cytoplasm]
   Genes: KLMA_30208

20123. antiport: CDP vs CTP [m]<=>[c]
   CTP [cytoplasm] + CDP [mitochondrion] -> CTP [mitochondrion] + CDP [cytoplasm]
   Genes: KLMA_60531

20124. antiport: CDP vs CTP [m]<=>[c]
   CTP [mitochondrion] + CDP [cytoplasm] -> CTP [cytoplasm] + CDP [mitochondrion]
   Genes: KLMA_60531

20125. antiport: CDP vs CTP [m]<=>[c]
   CTP [cytoplasm] + CDP [mitochondrion] -> CTP [mitochondrion] + CDP [cytoplasm]
   Genes: KLMA_30093

20126. antiport: CDP vs CTP [m]<=>[c]
   CTP [mitochondrion] + CDP [cytoplasm] -> CTP [cytoplasm] + CDP [mitochondrion]
   Genes: KLMA_30093

20127. antiport: CDP vs CTP [m]<=>[c]
   CTP [cytoplasm] + CDP [mitochondrion] -> CTP [mitochondrion] + CDP [cytoplasm]
   Genes: KLMA_20592

20128. antiport: CDP vs CTP [m]<=>[c]
   CTP [mitochondrion] + CDP [cytoplasm] -> CTP [cytoplasm] + CDP [mitochondrion]
   Genes: KLMA_20592

20129. antiport: CDP vs CTP [m]<=>[c]
   CTP [cytoplasm] + CDP [mitochondrion] -> CTP [mitochondrion] + CDP [cytoplasm]
   Genes: KLMA_50396

20130. antiport: CDP vs CTP [m]<=>[c]
   CTP [mitochondrion] + CDP [cytoplasm] -> CTP [cytoplasm] + CDP [mitochondrion]
   Genes: KLMA_50396

20131. antiport: CDP vs CTP [m]<=>[c]
   CTP [cytoplasm] + CDP [mitochondrion] -> CTP [mitochondrion] + CDP [cytoplasm]
   Genes: KLMA_80068

20132. antiport: CDP vs CTP [m]<=>[c]
   CTP [mitochondrion] + CDP [cytoplasm] -> CTP [cytoplasm] + CDP [mitochondrion]
   Genes: KLMA_80068

20133. CTP transporting into nucleus
   CTP [cytoplasm] -> CTP [nucleus]

20134. CTP transporting from nucleus
   CTP [nucleus] -> CTP [cytoplasm]

20135. antiport: dTDP vs dTTP [m]<=>[c]
   dTTP [cytoplasm] + dTDP [mitochondrion] -> dTDP [cytoplasm] + dTTP [mitochondrion]
   Genes: KLMA_60531

20136. antiport: dTDP vs dTTP [m]<=>[c]
   dTDP [cytoplasm] + dTTP [mitochondrion] -> dTTP [cytoplasm] + dTDP [mitochondrion]
   Genes: KLMA_60531

20137. antiport: dTDP vs dTTP [m]<=>[c]
   dTTP [cytoplasm] + dTDP [mitochondrion] -> dTDP [cytoplasm] + dTTP [mitochondrion]
   Genes: KLMA_30093

20138. antiport: dTDP vs dTTP [m]<=>[c]
   dTDP [cytoplasm] + dTTP [mitochondrion] -> dTTP [cytoplasm] + dTDP [mitochondrion]
   Genes: KLMA_30093

20139. antiport: dTDP vs dTTP [m]<=>[c]
   dTTP [cytoplasm] + dTDP [mitochondrion] -> dTDP [cytoplasm] + dTTP [mitochondrion]
   Genes: KLMA_20592

20140. antiport: dTDP vs dTTP [m]<=>[c]
   dTDP [cytoplasm] + dTTP [mitochondrion] -> dTTP [cytoplasm] + dTDP [mitochondrion]
   Genes: KLMA_20592

20141. antiport: dTDP vs dTTP [m]<=>[c]
   dTTP [cytoplasm] + dTDP [mitochondrion] -> dTDP [cytoplasm] + dTTP [mitochondrion]
   Genes: KLMA_50396

20142. antiport: dTDP vs dTTP [m]<=>[c]
   dTDP [cytoplasm] + dTTP [mitochondrion] -> dTTP [cytoplasm] + dTDP [mitochondrion]
   Genes: KLMA_50396

20143. antiport: dTDP vs dTTP [m]<=>[c]
   dTTP [cytoplasm] + dTDP [mitochondrion] -> dTDP [cytoplasm] + dTTP [mitochondrion]
   Genes: KLMA_80068

20144. antiport: dTDP vs dTTP [m]<=>[c]
   dTDP [cytoplasm] + dTTP [mitochondrion] -> dTTP [cytoplasm] + dTDP [mitochondrion]
   Genes: KLMA_80068

20145. antiport: dTTP vs dTDP [e]<=>[c]
   dTTP [cytoplasm] + dTDP [extracellular] -> dTDP [cytoplasm] + dTTP [extracellular]
   Genes: KLMA_60531

20146. antiport: dTTP vs dTDP [e]<=>[c]
   dTDP [cytoplasm] + dTTP [extracellular] -> dTTP [cytoplasm] + dTDP [extracellular]
   Genes: KLMA_60531

20147. antiport: dTTP vs dTDP [e]<=>[c]
   dTTP [cytoplasm] + dTDP [extracellular] -> dTDP [cytoplasm] + dTTP [extracellular]
   Genes: KLMA_30093

20148. antiport: dTTP vs dTDP [e]<=>[c]
   dTDP [cytoplasm] + dTTP [extracellular] -> dTTP [cytoplasm] + dTDP [extracellular]
   Genes: KLMA_30093

20149. antiport: dTTP vs dTDP [e]<=>[c]
   dTTP [cytoplasm] + dTDP [extracellular] -> dTDP [cytoplasm] + dTTP [extracellular]
   Genes: KLMA_20592

20150. antiport: dTTP vs dTDP [e]<=>[c]
   dTDP [cytoplasm] + dTTP [extracellular] -> dTTP [cytoplasm] + dTDP [extracellular]
   Genes: KLMA_20592

20151. antiport: dTTP vs dTDP [e]<=>[c]
   dTTP [cytoplasm] + dTDP [extracellular] -> dTDP [cytoplasm] + dTTP [extracellular]
   Genes: KLMA_80068

20152. antiport: dTTP vs dTDP [e]<=>[c]
   dTDP [cytoplasm] + dTTP [extracellular] -> dTTP [cytoplasm] + dTDP [extracellular]
   Genes: KLMA_80068

20153. antiport: dTTP vs dTMP [e]<=>[c]
   dTTP [cytoplasm] + dTMP [extracellular] -> dTMP [cytoplasm] + dTTP [extracellular]
   Genes: KLMA_60531

20154. antiport: dTTP vs dTMP [e]<=>[c]
   dTMP [cytoplasm] + dTTP [extracellular] -> dTTP [cytoplasm] + dTMP [extracellular]
   Genes: KLMA_60531

20155. antiport: dTTP vs dTMP [e]<=>[c]
   dTTP [cytoplasm] + dTMP [extracellular] -> dTMP [cytoplasm] + dTTP [extracellular]
   Genes: KLMA_30093

20156. antiport: dTTP vs dTMP [e]<=>[c]
   dTMP [cytoplasm] + dTTP [extracellular] -> dTTP [cytoplasm] + dTMP [extracellular]
   Genes: KLMA_30093

20157. antiport: dTTP vs dTMP [e]<=>[c]
   dTTP [cytoplasm] + dTMP [extracellular] -> dTMP [cytoplasm] + dTTP [extracellular]
   Genes: KLMA_20592

20158. antiport: dTTP vs dTMP [e]<=>[c]
   dTMP [cytoplasm] + dTTP [extracellular] -> dTTP [cytoplasm] + dTMP [extracellular]
   Genes: KLMA_20592

20159. antiport: dTTP vs dTMP [e]<=>[c]
   dTTP [cytoplasm] + dTMP [extracellular] -> dTMP [cytoplasm] + dTTP [extracellular]
   Genes: KLMA_80068

20160. antiport: dTTP vs dTMP [e]<=>[c]
   dTMP [cytoplasm] + dTTP [extracellular] -> dTTP [cytoplasm] + dTMP [extracellular]
   Genes: KLMA_80068

20161. antiport: folate vs H+ [e]<=>[c]
   H+ [extracellular] + folate [cytoplasm] -> H+ [cytoplasm] + folate [extracellular]
   Genes: KLMA_80068

20162. antiport: folate vs H+ [e]<=>[c]
   H+ [cytoplasm] + folate [extracellular] -> H+ [extracellular] + folate [cytoplasm]
   Genes: KLMA_80068

20163. antiport: folate vs H+ [e]<=>[c]
   H+ [extracellular] + folate [cytoplasm] -> H+ [cytoplasm] + folate [extracellular]
   Genes: KLMA_70354

20164. antiport: folate vs H+ [e]<=>[c]
   H+ [cytoplasm] + folate [extracellular] -> H+ [extracellular] + folate [cytoplasm]
   Genes: KLMA_70354

20165. antiport: folate vs H+ [e]<=>[c]
   H+ [extracellular] + folate [cytoplasm] -> H+ [cytoplasm] + folate [extracellular]
   Genes: KLMA_60531

20166. antiport: folate vs H+ [e]<=>[c]
   H+ [cytoplasm] + folate [extracellular] -> H+ [extracellular] + folate [cytoplasm]
   Genes: KLMA_60531

20167. antiport: folate vs H+ [e]<=>[c]
   H+ [extracellular] + folate [cytoplasm] -> H+ [cytoplasm] + folate [extracellular]
   Genes: KLMA_80106

20168. antiport: folate vs H+ [e]<=>[c]
   H+ [cytoplasm] + folate [extracellular] -> H+ [extracellular] + folate [cytoplasm]
   Genes: KLMA_80106

20169. antiport: folate vs H+ [e]<=>[c]
   H+ [extracellular] + folate [cytoplasm] -> H+ [cytoplasm] + folate [extracellular]
   Genes: KLMA_60041

20170. antiport: folate vs H+ [e]<=>[c]
   H+ [cytoplasm] + folate [extracellular] -> H+ [extracellular] + folate [cytoplasm]
   Genes: KLMA_60041

20171. antiport: folate vs H+ [e]<=>[c]
   H+ [extracellular] + folate [cytoplasm] -> H+ [cytoplasm] + folate [extracellular]
   Genes: KLMA_30093

20172. antiport: folate vs H+ [e]<=>[c]
   H+ [cytoplasm] + folate [extracellular] -> H+ [extracellular] + folate [cytoplasm]
   Genes: KLMA_30093

20173. antiport: folate vs H+ [e]<=>[c]
   H+ [extracellular] + folate [cytoplasm] -> H+ [cytoplasm] + folate [extracellular]
   Genes: KLMA_20795

20174. antiport: folate vs H+ [e]<=>[c]
   H+ [cytoplasm] + folate [extracellular] -> H+ [extracellular] + folate [cytoplasm]
   Genes: KLMA_20795

20175. antiport: folate vs H+ [e]<=>[c]
   H+ [extracellular] + folate [cytoplasm] -> H+ [cytoplasm] + folate [extracellular]
   Genes: KLMA_20485

20176. antiport: folate vs H+ [e]<=>[c]
   H+ [cytoplasm] + folate [extracellular] -> H+ [extracellular] + folate [cytoplasm]
   Genes: KLMA_20485

20177. antiport: folate vs H+ [e]<=>[c]
   H+ [extracellular] + folate [cytoplasm] -> H+ [cytoplasm] + folate [extracellular]
   Genes: KLMA_20592

20178. antiport: folate vs H+ [e]<=>[c]
   H+ [cytoplasm] + folate [extracellular] -> H+ [extracellular] + folate [cytoplasm]
   Genes: KLMA_20592

20179. antiport: folate vs H+ [e]<=>[c]
   H+ [extracellular] + folate [cytoplasm] -> H+ [cytoplasm] + folate [extracellular]
   Genes: KLMA_50433

20180. antiport: folate vs H+ [e]<=>[c]
   H+ [cytoplasm] + folate [extracellular] -> H+ [extracellular] + folate [cytoplasm]
   Genes: KLMA_50433

20181. antiport: H+ vs L-homoserine [e]<=>[c]
   L-homoserine [cytoplasm] + H+ [extracellular] -> H+ [cytoplasm] + L-homoserine [extracellular]
   Genes: KLMA_80174

20182. antiport: H+ vs L-homoserine [e]<=>[c]
   H+ [cytoplasm] + L-homoserine [extracellular] -> L-homoserine [cytoplasm] + H+ [extracellular]
   Genes: KLMA_80174

20183. antiport: H+ vs L-homoserine [e]<=>[c]
   L-homoserine [cytoplasm] + H+ [extracellular] -> H+ [cytoplasm] + L-homoserine [extracellular]
   Genes: KLMA_10789

20184. antiport: H+ vs L-homoserine [e]<=>[c]
   H+ [cytoplasm] + L-homoserine [extracellular] -> L-homoserine [cytoplasm] + H+ [extracellular]
   Genes: KLMA_10789

20185. antiport: H+ vs L-homoserine [e]<=>[c]
   L-homoserine [cytoplasm] + H+ [extracellular] -> H+ [cytoplasm] + L-homoserine [extracellular]
   Genes: KLMA_50233

20186. antiport: H+ vs L-homoserine [e]<=>[c]
   H+ [cytoplasm] + L-homoserine [extracellular] -> L-homoserine [cytoplasm] + H+ [extracellular]
   Genes: KLMA_50233

20187. antiport: H+ vs linoleate [e]<=>[c]
   H+ [extracellular] + linoleate [cytoplasm] -> H+ [cytoplasm] + linoleate [extracellular]
   Genes: KLMA_40084

20188. antiport: H+ vs linoleate [e]<=>[c]
   H+ [cytoplasm] + linoleate [extracellular] -> H+ [extracellular] + linoleate [cytoplasm]
   Genes: KLMA_40084

20189. antiport: H+ vs linoleate [e]<=>[c]
   H+ [extracellular] + linoleate [cytoplasm] -> H+ [cytoplasm] + linoleate [extracellular]
   Genes: KLMA_50139

20190. antiport: H+ vs linoleate [e]<=>[c]
   H+ [cytoplasm] + linoleate [extracellular] -> H+ [extracellular] + linoleate [cytoplasm]
   Genes: KLMA_50139

20191. diffusion: linoleate [c]<=>[m]
   linoleate [cytoplasm] -> linoleate [mitochondrion]
   Genes: KLMA_60040

20192. diffusion: linoleate [c]<=>[m]
   linoleate [mitochondrion] -> linoleate [cytoplasm]
   Genes: KLMA_60040

20193. diffusion: linoleate [m]=>[c]
   linoleate [mitochondrion] -> linoleate [cytoplasm]
   Genes: KLMA_30208

20194. antiport: H+ vs O-acetylcarnitine [c]<=>[m]
   H+ [mitochondrion] + O-acetylcarnitine [cytoplasm] -> H+ [cytoplasm] + O-acetylcarnitine [mitochondrion]
   Genes: KLMA_80068

20195. antiport: H+ vs O-acetylcarnitine [c]<=>[m]
   H+ [cytoplasm] + O-acetylcarnitine [mitochondrion] -> H+ [mitochondrion] + O-acetylcarnitine [cytoplasm]
   Genes: KLMA_80068

20196. antiport: H+ vs O-acetylcarnitine [c]<=>[m]
   H+ [mitochondrion] + O-acetylcarnitine [cytoplasm] -> H+ [cytoplasm] + O-acetylcarnitine [mitochondrion]
   Genes: KLMA_70354

20197. antiport: H+ vs O-acetylcarnitine [c]<=>[m]
   H+ [cytoplasm] + O-acetylcarnitine [mitochondrion] -> H+ [mitochondrion] + O-acetylcarnitine [cytoplasm]
   Genes: KLMA_70354

20198. antiport: H+ vs O-acetylcarnitine [c]<=>[m]
   H+ [mitochondrion] + O-acetylcarnitine [cytoplasm] -> H+ [cytoplasm] + O-acetylcarnitine [mitochondrion]
   Genes: KLMA_60531

20199. antiport: H+ vs O-acetylcarnitine [c]<=>[m]
   H+ [cytoplasm] + O-acetylcarnitine [mitochondrion] -> H+ [mitochondrion] + O-acetylcarnitine [cytoplasm]
   Genes: KLMA_60531

20200. antiport: H+ vs O-acetylcarnitine [c]<=>[m]
   H+ [mitochondrion] + O-acetylcarnitine [cytoplasm] -> H+ [cytoplasm] + O-acetylcarnitine [mitochondrion]
   Genes: KLMA_80106

20201. antiport: H+ vs O-acetylcarnitine [c]<=>[m]
   H+ [cytoplasm] + O-acetylcarnitine [mitochondrion] -> H+ [mitochondrion] + O-acetylcarnitine [cytoplasm]
   Genes: KLMA_80106

20202. antiport: H+ vs O-acetylcarnitine [c]<=>[m]
   H+ [mitochondrion] + O-acetylcarnitine [cytoplasm] -> H+ [cytoplasm] + O-acetylcarnitine [mitochondrion]
   Genes: KLMA_60041

20203. antiport: H+ vs O-acetylcarnitine [c]<=>[m]
   H+ [cytoplasm] + O-acetylcarnitine [mitochondrion] -> H+ [mitochondrion] + O-acetylcarnitine [cytoplasm]
   Genes: KLMA_60041

20204. antiport: H+ vs O-acetylcarnitine [c]<=>[m]
   H+ [mitochondrion] + O-acetylcarnitine [cytoplasm] -> H+ [cytoplasm] + O-acetylcarnitine [mitochondrion]
   Genes: KLMA_30093

20205. antiport: H+ vs O-acetylcarnitine [c]<=>[m]
   H+ [cytoplasm] + O-acetylcarnitine [mitochondrion] -> H+ [mitochondrion] + O-acetylcarnitine [cytoplasm]
   Genes: KLMA_30093

20206. antiport: H+ vs O-acetylcarnitine [c]<=>[m]
   H+ [mitochondrion] + O-acetylcarnitine [cytoplasm] -> H+ [cytoplasm] + O-acetylcarnitine [mitochondrion]
   Genes: KLMA_20795

20207. antiport: H+ vs O-acetylcarnitine [c]<=>[m]
   H+ [cytoplasm] + O-acetylcarnitine [mitochondrion] -> H+ [mitochondrion] + O-acetylcarnitine [cytoplasm]
   Genes: KLMA_20795

20208. antiport: H+ vs O-acetylcarnitine [c]<=>[m]
   H+ [mitochondrion] + O-acetylcarnitine [cytoplasm] -> H+ [cytoplasm] + O-acetylcarnitine [mitochondrion]
   Genes: KLMA_20485

20209. antiport: H+ vs O-acetylcarnitine [c]<=>[m]
   H+ [cytoplasm] + O-acetylcarnitine [mitochondrion] -> H+ [mitochondrion] + O-acetylcarnitine [cytoplasm]
   Genes: KLMA_20485

Subsystem: Transport